One subsystem of RaH1_transposed_filled_constrained (YahyaFarooqi/AntiGEM), a genome-scale metabolic model of Bacillus subtilis subsp. subtilis str. 168: 8 reactions and 10 genes.
The model file names no subsystems; reactions are grouped by the subsystem or pathway that their identifiers have in BiGG, VMH, KEGG or MetaCyc, so a group may be only a fragment of its pathway.

- 2-Amino-4-hydroxy-6-(erythro-1,2,3-trihydroxypropyl)dihydropteridine triphosphate + 3 H2O -> Dihydroneopterin + 2 H+ + 3 Phosphate in the cytosol. Alkaline phosphatase  Dihydroneopterin (EC 3.1.3.1), encoded by phoA [BSU09410] or phoB [BSU05740].
- Glycolaldehyde + H2O + NAD+ -> Glycolate + 2 H+ + NADH in the cytosol. Glycolaldehyde dehydrogenase (EC 1.2.1.21), encoded by aldY [BSU38830] or aldX [BSU39860] or dhaS [BSU19310].
- 2 Amino 4 hydroxy 6 hydroxymethyl 7 8 dihydropteridine + ATP -> 2 Amino 4 hydroxy 6 hydroxymethyl 7 8 dihydropteridine diphosphate + AMP + H+ in the cytosol. 2-amino-4-hydroxy-6-hydroxymethyldihydropteridine diphosphokinase, encoded by folK [BSU00790].
- 2 Amino 4 hydroxy 6 hydroxymethyl 7 8 dihydropteridine diphosphate + 4-Aminobenzoate -> Dihydropteroate + Diphosphate in the cytosol. Dihydropteroate synthase (EC 2.5.1.15), encoded by folP [BSU00770].
- 5,10-Methylenetetrahydrofolate + NADP+ <-> 5,10-Methenyltetrahydrofolate + NADPH in the cytosol. Methylenetetrahydrofolate dehydrogenase (NADP) (EC 1.5.1.5), encoded by folD [BSU24310].
- H2O + 5,10-Methenyltetrahydrofolate <-> 10-Formyltetrahydrofolate + H+ in the cytosol. Methenyltetrahydrofolate cyclohydrolase (EC 3.5.4.9, 1.5.1.15), encoded by folD [BSU24310].
- 10-Formyltetrahydrofolate + H2O -> Formate + H+ + 5,6,7,8-Tetrahydrofolate in the cytosol. Formyltetrahydrofolate deformylase (EC 3.5.1.10), encoded by purU [BSU13110].
- 2 H+ + 5,10-Methylenetetrahydrofolate + NADPH -> 5-Methyltetrahydrofolate + NADP+ in the cytosol. 5 10 methylenetetrahydrofolatereductase  NADPH (EC 1.5.1.20), encoded by samT [BSU11010].

Subsystem: Folate Metabolism